Sterol Biosynthesis in an organism or community that the file does not name
Subsystem of SRR9206142.asm1 (Gibbons-Lab/2021_microbiome_course_data), a genome-scale metabolic model of an organism or community that the file does not name. It holds 7 reactions and 2 genes.
The model file names no subsystems; reactions are grouped by the subsystem or pathway that their identifiers have in BiGG, VMH, KEGG or MetaCyc, so a group may be only a fragment of its pathway.

1. Hydroxymethylglutaryl CoA reductase, EC 1.1.1.34
   CoA + R Mevalonate + 2 NADP+ <-> 2 H+ + Hydroxymethylglutaryl CoA + 2 NADPH  (cytosol)
   MetaNetX MNXR100659

2. Mevalonate kinase  atp, EC 2.7.1.36
   ATP + R Mevalonate -> R 5 Phosphomevalonate + ADP + H+  (cytosol)
   Genes: k141_2119_30
   Rhea 17065, 17066; KEGG R02245; MetaNetX MNXR101495

3. Phosphomevalonate kinase, EC 2.7.4.2
   R 5 Phosphomevalonate + ATP -> R 5 Diphosphomevalonate + ADP  (cytosol)
   Rhea 16341, 16342; KEGG R03245; MetaNetX MNXR103043

4. Diphosphomevalonate decarboxylase, EC 4.1.1.33
   R 5 Diphosphomevalonate + ATP -> ADP + CO2 + Isopentenyl diphosphate + Phosphate  (cytosol)
   Rhea 23732, 23733; KEGG R01121; MetaNetX MNXR97776

5. Mevalonate kinase  ctp, EC 2.7.1.36
   CTP + R Mevalonate -> R 5 Phosphomevalonate + CDP + H+  (cytosol)
   Genes: k141_2119_57
   MetaNetX MNXR101496

6. Mevalonate kinase  gtp, EC 2.7.1.36
   GTP + R Mevalonate -> R 5 Phosphomevalonate + GDP + H+  (cytosol)
   Genes: k141_2119_57
   MetaNetX MNXR101497

7. Mevalonate kinase  utp, EC 2.7.1.36
   R Mevalonate + UTP -> R 5 Phosphomevalonate + H+ + UDP  (cytosol)
   Genes: k141_2119_57
   MetaNetX MNXR101498

Genes: k141_2119_30, k141_2119_57